One subsystem of SRR9205802.asm1 (Gibbons-Lab/2021_microbiome_course_data), a genome-scale metabolic model of an organism or community that the file does not name: 6 reactions and 4 genes.
The model file names no subsystems; reactions are grouped by the subsystem or pathway that their identifiers have in BiGG, VMH, KEGG or MetaCyc, so a group may be only a fragment of its pathway.

1. Aldehyde dehydrogenase  pentanal  NAD, EC 1.2.1.19, 1.2.1.24, 1.2.1.3
   H2O + NAD+ + Pentanal -> 2 H+ + NADH + Pentanoate  (cytosol)
   MetaNetX MNXR95757

2. FORAMD, EC 3.5.1.49
   Formamide + H2O -> Formate + Ammonium  (cytosol)
   Rhea 21948, 21949; KEGG R00524; MetaNetX MNXR99615

3. Inositol catabolic reactions  lumped
   2-Inosose + ATP -> ADP + Dihydroxyacetone phosphate + 2 H+ + Malonate semialdehyde  (cytosol)
   Genes: k141_55_321
   MetaNetX MNXR100843

4. Alpha N arabinofuranosidase
   Alpha L Arabinan + 3 H2O -> 3 L-Arabinose  (extracellular space)
   Genes: k141_34_21
   MetaNetX MNXR100955

5. B phosphoglucomutase, EC 5.4.2.6
   Beta D glucose 6 phosphate <-> Beta D Glucose 1 phosphate  (cytosol)
   Genes: k141_33_20
   Rhea 20113, 20114; KEGG R02728; MetaNetX MNXR102549

6. Succinate dehydrogenase
   FADH2 [cytosol] + 2 H+ [extracellular space] + Menaquinone 7 [cytosol] -> FAD [cytosol] + 2 H+ [cytosol] + Menaquinol 7 [cytosol]
   Genes: k141_3_105
   MetaNetX MNXR104631

Genes: k141_55_321, k141_34_21, k141_33_20, k141_3_105

Subsystem: Carbohydrates and related molecules